# Cardiolipin Biosynthesis CL(14:0/20:5(5Z,8Z,11Z,14Z,17Z)/18:0/18:0) (SMP0202289)

Organism: Homo sapiens
Category: Metabolite Pathway / Metabolic

## Reactions among these elements
1. Dihydroxyacetone phosphate + NADH => Glycerol 3-phosphate + NAD; enzyme: Glycerol-3-phosphate dehydrogenase [NAD(+)], cytoplasmic (GPD1)
2. CDP-DG(14:0/20:5(5Z,8Z,11Z,14Z,17Z)) + Glycerol 3-phosphate => PGP(14:0/20:5(5Z,8Z,11Z,14Z,17Z)) + Cytidine monophosphate; enzyme: CDP-diacylglycerol--glycerol-3-phosphate 3-phosphatidyltransferase, mitochondrial
3. Tetradecanoyl-CoA  + Glycerol 3-phosphate => Coenzyme A + LysoPA(14:0/0:0); enzyme: Glycerol-3-phosphate acyltransferase (GPAM), glycerol-3-phosphate acyltransferase
4. LysoPA(14:0/0:0) + Eicosapentaenoyl-CoA => Coenzyme A + PA(14:0/20:5(5Z,8Z,11Z,14Z,17Z)); enzyme: 1-Acyl-sn-glycerol-3-phosphate acyltransferase epsilon

## Proteins
Glycerol-3-phosphate dehydrogenase [NAD(+)], cytoplasmic (GPD1, P21695); 1-Acyl-sn-glycerol-3-phosphate acyltransferase epsilon (AGPAT5, Q9NUQ2); Phosphatidate cytidylyltransferase 2 (CDS2, O95674); CDP-diacylglycerol--glycerol-3-phosphate 3-phosphatidyltransferase, mitochondrial (PGS1, Q32NB8); Phosphatidylglycerophosphatase and protein-tyrosine phosphatase 1 (PTPMT1, Q8WUK0); Cardiolipin synthase (CRLS1, Q9UJA2); Glycerol-3-phosphate acyltransferase

## Genes in the diagram
GPAM

## Metabolites
CDP-DG(14:0/20:5(5Z,8Z,11Z,14Z,17Z)); CDP-DG(18:0/18:0); Coenzyme A; Cytidine monophosphate; Cytidine triphosphate; Dihydroxyacetone phosphate; Eicosapentaenoyl-CoA; Glycerol 3-phosphate; Hydrogen Ion; LysoPA(14:0/0:0); NAD; NADH; PA(14:0/20:5(5Z,8Z,11Z,14Z,17Z)); PG(16:0/16:0); PGP(14:0/20:5(5Z,8Z,11Z,14Z,17Z)); Phosphate; Pyrophosphate; Tetradecanoyl-CoA ; Water

## Summary
Cardiolipin (CL) is an important component of the inner mitochondrial membrane where it constitutes about 20% of the total lipid composition. It is essential for the optimal function of numerous enzymes that are involved in mitochondrial energy metabolism (Wikipedia). Cardiolipin biosynthesis occurs mainly in the mitochondria, but there also exists an alternative synthesis route for CDP-diacylglycerol that takes place in the endoplasmic reticulum. This second route may supplement this pathway. All membrane-localized enzymes are coloured dark green in the image. First, dihydroxyacetone phosphate (or glycerone phosphate) from glycolysis is used by the cytosolic enzyme glycerol-3-phosphate dehydrogenase [NAD(+)] to synthesize sn-glycerol 3-phosphate. Second, the mitochondrial outer membrane enzyme glycerol-3-phosphate acyltransferase esterifies an acyl-group to the sn-1 position of sn-glycerol 3-phosphate to form 1-acyl-sn-glycerol 3-phosphate (lysophosphatidic acid or LPA). Third, the enzyme 1-acyl-sn-glycerol-3-phosphate acyltransferase converts LPA into phosphatidic acid (PA or 1,2-diacyl-sn-glycerol 3-phosphate) by esterifying an acyl-group to the sn-2 position of the glycerol backbone. PA is then transferred to the inner mitochondrial membrane to continue cardiolipin synthesis. Fourth, magnesium-dependent phosphatidate cytidylyltransferase catalyzes the conversion of PA into CDP-diacylglycerol. Fifth, CDP-diacylglycerol--glycerol-3-phosphate 3-phosphatidyltransferase synthesizes phosphatidylglycerophosphate (PGP). Sixth, phosphatidylglycerophosphatase and protein-tyrosine phosphatase dephosphorylates PGP to form phosphatidylglycerol (PG). Last, cardiolipin synthase catalyzes the synthesis of cardiolipin by transferring a phosphatidyl group from a second CDP-diacylglycerol to PG. It requires a divalent metal cation cofactor.

## References
PMID 16678169, PMID 21173190, PMID 22409430, PMID 18238778, PMID 24549054, PMID 7772607, PMID 14702039, PMID 17974005